Phosphatidylcholine Biosynthesis PC(18:3(9Z,12Z,15Z)/24:1(15Z)) (SMP0087006, PW088025)

Organism: Rattus norvegicus
Category: Metabolite Pathway / Metabolic
Propagated by homology from PW015404

Summary
Phosphatidylcholines (PC) are a class of phospholipids that incorporate a phosphocholine headgroup into a diacylglycerol backbone. They are the most abundant phospholipid in eukaryotic cell membranes and has both structural and signalling roles. In eukaryotes, there exist two phosphatidylcholine biosynthesis pathways: the Kennedy pathway and the methylation pathway. The Kennedy pathway begins with the direct phosphorylation of free choline into phosphocholine followed by conversion into CDP-choline and subsequently phosphatidylcholine. It is the major synthesis route in animals. The methylation pathway involves the 3 successive methylations of phosphatidylethanolamine to form phosphatidylcholine. The first reaction of the Kennedy pathway involves the cytosol-localized enzyme choline/ethanolamine kinase catalyzing the conversion of choline into phosphocholine. Second, choline-phosphate cytidylyltransferase, localized to the endoplasmic reticulum membrane, catalyzes the conversion of phosphocholine to CDP-choline. Last, choline/ethanolaminephosphotransferase catalyzes phosphatidylcholine biosynthesis from CDP-choline. It requires either magnesium or manganese ions as cofactors. A parallel Kennedy pathway forms phosphatidylethanolamine from ethanolamine - the only difference being a different enzyme, ethanolamine-phosphate cytidylyltransferase, catalyzing the second step. Phosphatidylethanolamine is also synthesized from phosphatidylserine in the mitochondrial membrane by phosphatidylserine decarboxylase. Phosphatidylethanolamine funnels into the methylation pathway in which phosphatidylethanolamine N-methyltransferase (PEMT) then catalyzes three sequential N-methylation steps to convert phosphatidylethanolamine to phosphatidylcholine. PEMT uses S-adenosyl-L-methionine as a methyl donor.

Steps
1. PS(18:3(9Z,12Z,15Z)/24:1(15Z)) => PE(18:3(9Z,12Z,15Z)/24:1(15Z)) + Carbon dioxide; enzyme: Phosphatidylserine decarboxylase proenzyme, mitochondrial (Pisd)
2. Transport: PE(18:3(9Z,12Z,15Z)/24:1(15Z)) [Mitochondrial Inner Membrane] => PE(18:3(9Z,12Z,15Z)/24:1(15Z)) [Mitochondrial membrane]
3. Transport: PE(18:3(9Z,12Z,15Z)/24:1(15Z)) [Endoplasmic Reticulum Membrane] => PE(18:3(9Z,12Z,15Z)/24:1(15Z)) [Mitochondrial membrane]
4. PE(18:3(9Z,12Z,15Z)/24:1(15Z)) + S-Adenosylmethionine => S-Adenosylhomocysteine + PE-NMe(18:3(9Z,12Z,15Z)/24:1(15Z)); enzyme: Phosphatidylethanolamine N-methyltransferase (Pemt)
5. PE-NMe(18:3(9Z,12Z,15Z)/24:1(15Z)) + S-Adenosylmethionine => S-Adenosylhomocysteine + PE-NMe2(18:3(9Z,12Z,15Z)/24:1(15Z)); enzyme: Phosphatidylethanolamine N-methyltransferase (Pemt); EC 2.1.1.71
6. PE-NMe2(18:3(9Z,12Z,15Z)/24:1(15Z)) + S-Adenosylmethionine => S-Adenosylhomocysteine + PC(18:3(9Z,12Z,15Z)/24:1(15Z)); enzyme: Phosphatidylethanolamine N-methyltransferase (Pemt); EC 2.1.1.71
7. Transport: PC(18:3(9Z,12Z,15Z)/24:1(15Z)) [Endoplasmic Reticulum Membrane] => PC(18:3(9Z,12Z,15Z)/24:1(15Z)) [Mitochondrial membrane]
8. Ethanolamine + Adenosine triphosphate => Adenosine diphosphate + Hydrogen Ion + O-Phosphoethanolamine; enzyme: Choline/ethanolamine kinase (Chka); EC 2.7.1.82
9. Cytidine triphosphate + O-Phosphoethanolamine => CDP-Ethanolamine + Pyrophosphate; enzyme: Ethanolamine-phosphate cytidylyltransferase (Pcyt2); EC 2.7.7.14
10. DG(18:3(9Z,12Z,15Z)/24:1(15Z)/0:0) + CDP-Ethanolamine => Cytidine monophosphate + PE(18:3(9Z,12Z,15Z)/24:1(15Z)); enzyme: Cholinephosphotransferase 1 (Chpt1)
11. Choline + Adenosine triphosphate => Adenosine diphosphate + Phosphorylcholine; enzyme: Choline/ethanolamine kinase (Chka)
12. Cytidine triphosphate + Phosphorylcholine => CDP-Choline + Pyrophosphate; enzyme: Choline-phosphate cytidylyltransferase (Pcyt1a); EC 2.7.7.15
13. DG(18:3(9Z,12Z,15Z)/24:1(15Z)/0:0) + CDP-Choline => Cytidine monophosphate + Hydrogen Ion + PC(18:3(9Z,12Z,15Z)/24:1(15Z)); enzyme: Cholinephosphotransferase 1 (Chpt1)

Proteins
Phosphatidylethanolamine N-methyltransferase (Pemt, Q08388); Phosphatidylserine decarboxylase proenzyme, mitochondrial (Pisd, D3ZAW2); Choline-phosphate cytidylyltransferase A (Pcyt1a, P19836); Ethanolamine-phosphate cytidylyltransferase (Pcyt2, O88637); Choline kinase alpha (Chka, Q01134); Cholinephosphotransferase 1 (Chpt1, Q66H21)

Metabolites
Adenosine diphosphate; Adenosine triphosphate; CDP-Choline; CDP-Ethanolamine; Carbon dioxide; Choline; Cytidine monophosphate; Cytidine triphosphate; DG(18:3(9Z,12Z,15Z)/24:1(15Z)/0:0); Ethanolamine; Hydrogen Ion; O-Phosphoethanolamine; PC(18:3(9Z,12Z,15Z)/24:1(15Z)); PE(18:3(9Z,12Z,15Z)/24:1(15Z)); PE-NMe(18:3(9Z,12Z,15Z)/24:1(15Z)); PE-NMe2(18:3(9Z,12Z,15Z)/24:1(15Z)); PS(18:3(9Z,12Z,15Z)/24:1(15Z)); Phosphorylcholine; Pyrophosphate; S-Adenosylhomocysteine; S-Adenosylmethionine

References
PMID 10493918, PMID 15489334, PMID 22673903, PMID 2166941, PMID 8381041